One subsystem of blankName (saracardoso/Metabolic_Models), a genome-scale metabolic model of Homo sapiens: 21 reactions and 14 genes.

1. MAR03218, EC 1.3.8.7, 1.3.8.8, 1.3.8.9, 1.3.99.-
   (13Z)-docosenoyl-CoA + FAD -> FADH2 + trans,cis-2,13-docosadienoyl-CoA  (mitochondria)
   Genes: ACADVL or ACADL or ACADM or ACAD9

2. MAR03219, EC 4.2.1.17
   H2O + trans,cis-2,13-docosadienoyl-CoA -> 3(S)-hydroxy-13-cis-docosenoyl-CoA  (mitochondria)
   Genes: HADHA and EHHADH and ECHS1

3. MAR03220, EC 1.1.1.35, 1.1.1.211
   3(S)-hydroxy-13-cis-docosenoyl-CoA + NAD+ -> 3-oxo-13cis-docosenoyl-CoA + H+ + NADH  (mitochondria)
   Genes: HSD17B10 and HADHA and HADH

4. MAR03221, EC 2.3.1.16, 1.1.1.211
   3-oxo-13cis-docosenoyl-CoA + CoA -> (11Z)-eicosenoyl-CoA + acetyl-CoA  (mitochondria)
   Genes: HADHA and HADHB and ACAA2

5. MAR03222, EC 1.3.8.7, 1.3.8.8, 1.3.8.9, 1.3.99.-
   (11Z)-eicosenoyl-CoA + FAD -> FADH2 + trans,cis-2,11-eicosadienoyl-CoA  (mitochondria)
   Genes: ACADVL or ACADL or ACADM or ACAD9

6. MAR03223, EC 4.2.1.17
   H2O + trans,cis-2,11-eicosadienoyl-CoA -> 3(S)-hydroxy-11-cis-eicosenoyl-CoA  (mitochondria)
   Genes: HADHA and EHHADH and ECHS1

7. MAR03224, EC 1.1.1.35, 1.1.1.211
   3(S)-hydroxy-11-cis-eicosenoyl-CoA + NAD+ -> 3-oxo-11-cis-eicosenoyl-CoA + H+ + NADH  (mitochondria)
   Genes: HSD17B10 and HADHA and HADH

8. MAR03225, EC 2.3.1.16, 1.1.1.211
   3-oxo-11-cis-eicosenoyl-CoA + CoA -> acetyl-CoA + oleoyl-CoA  (mitochondria)
   Genes: HADHA and HADHB and ACAA2

9. MAR03226, EC 1.3.8.7, 1.3.8.8, 1.3.8.9, 1.3.99.-
   FAD + oleoyl-CoA -> FADH2 + trans,cis-octadeca-2,9-dienoyl-CoA  (mitochondria)
   Genes: ACADVL or ACADL or ACADM or ACAD9

10. MAR03227, EC 4.2.1.17
   H2O + trans,cis-octadeca-2,9-dienoyl-CoA -> (S)-3-hydroxyoleyleoyl-CoA  (mitochondria)
   Genes: HADHA and EHHADH and ECHS1

11. MAR03228, EC 1.1.1.35, 1.1.1.211
   (S)-3-hydroxyoleyleoyl-CoA + NAD+ -> 3-oxooleoyl-CoA + H+ + NADH  (mitochondria)
   Genes: HSD17B10 and HADHA and HADH

12. MAR03229, EC 2.3.1.16, 1.1.1.211
   3-oxooleoyl-CoA + CoA -> 7-hexadecenoyl-CoA + acetyl-CoA  (mitochondria)
   Genes: HADHA and HADHB and ACAA2

13. MAR03230, EC 1.3.8.7, 1.3.8.8, 1.3.8.9, 1.3.99.-
   7-hexadecenoyl-CoA + FAD -> FADH2 + trans,cis-hexadeca-2,7-dienoyl-CoA  (mitochondria)
   Genes: ACADVL or ACADL or ACADM or ACAD9
   Evidence: PMID 1047780, 8973539, 11135616

14. MAR03231, EC 4.2.1.17
   H2O + trans,cis-hexadeca-2,7-dienoyl-CoA -> (S)-3-hydroxy-7-hexadecenoyl-CoA  (mitochondria)
   Genes: HADHA and EHHADH and ECHS1
   Evidence: PMID 9920399, 10407780, 9568246, 7923814

15. MAR03232, EC 1.1.1.35, 1.1.1.211
   (S)-3-hydroxy-7-hexadecenoyl-CoA + NAD+ -> 3-oxo-7-hexadecenoyl-CoA + H+ + NADH  (mitochondria)
   Genes: HSD17B10 and HADHA and HADH
   Evidence: PMID 7923814, 8319713, 11427448, 9920399

16. MAR03233, EC 2.3.1.16, 1.1.1.211
   3-oxo-7-hexadecenoyl-CoA + CoA -> 5-tetradecenoyl-CoA + acetyl-CoA  (mitochondria)
   Genes: HADHA and HADHB and ACAA2
   Evidence: PMID 7923814, 9920399, 9568246

17. MAR03234, EC 1.3.8.7, 1.3.8.8, 1.3.8.9, 1.3.99.-
   5-tetradecenoyl-CoA + FAD -> FADH2 + trans,cis-myristo-2,5-dienoyl-CoA  (mitochondria)
   Genes: ACADVL or ACADL or ACADM or ACAD9
   Evidence: PMID 1047780, 8973539, 11135616

18. MAR03235, EC 4.2.1.17
   H2O + trans,cis-myristo-2,5-dienoyl-CoA -> cis-(3S)-hydroxytetradec-5-enoyl-CoA  (mitochondria)
   Genes: HADHA and EHHADH and ECHS1
   Evidence: PMID 9568246, 7923814, 9920399, 10407780

19. MAR03236, EC 1.1.1.35, 1.1.1.211
   cis-(3S)-hydroxytetradec-5-enoyl-CoA + NAD+ -> 3-oxomyrist-5-enoyl-CoA + H+ + NADH  (mitochondria)
   Genes: HSD17B10 and HADHA and HADH
   Evidence: PMID 8319713, 11427448, 9920399, 7923814

20. MAR03237, EC 2.3.1.16, 1.1.1.211
   3-oxomyrist-5-enoyl-CoA + CoA -> (3Z)-dodecenoyl-CoA + acetyl-CoA  (mitochondria)
   Genes: HADHA and HADHB and ACAA2
   Evidence: PMID 9920399, 9568246, 7923814

21. MAR03239, EC 5.3.3.8, 5.3.3.-
   (2E)-dodecenoyl-CoA <-> (3Z)-dodecenoyl-CoA  (mitochondria)
   Genes: ECH1 or ECI1 or ECI2
   Evidence: PMID 8486162

Genes: ACADVL, ACADL, ACADM, ACAD9, HADHA, EHHADH, ECHS1, HSD17B10, HADH, HADHB, ACAA2, ECH1, ECI1, ECI2

Subsystem: Beta oxidation of unsaturated fatty acids (n-9) (mitochondrial)